Lactobacillus parabuchneri strain FAM23167 (Tjmoutinho/Lactobacillus), a genome-scale metabolic model of Lentilactobacillus parabuchneri: subsystems with one or two reactions
The model file names no subsystems; reactions are grouped by the subsystem or pathway that their identifiers have in BiGG, VMH, KEGG or MetaCyc, so a group may be only a fragment of its pathway.

Benzoate degradation
- NADP + (S)-3-Hydroxybutyryl-CoA ⇌ NADPH + H+ + Acetoacetyl-CoA in the cytosol. (S)-3-Hydroxybutanoyl-CoA:NADP+ oxidoreductase (EC 1.1.1.157), encoded by (152331_._27_._peg_._1033 or 152331_._27_._peg_._1852 or 152331_._27_._peg_._920) or (152331_._27_._peg_._1033 or 152331_._27_._peg_._1852 or 152331_._27_._peg_._920).
- H+ + 4-Carboxymuconolactone → CO2 + 3-oxoadipate-enol-lactone in the cytosol. 4-Carboxymuconolactone carboxy-lyase (EC 4.1.1.44), encoded by 152331_._27_._peg_._1576.

Limonene and pinene degradation
- H2O + NAD + trans-2-Methyl-5-isopropylhexa-2,5-dienal ⇌ NADH + 2 H+ + trans-2-Methyl-5-isopropylhexa-2,5-dienoic acid in the cytosol. trans-2-Methyl-5-isopropylhexa-2,5-dienal dehydrogenase (EC 1.2.1.-), encoded by 152331_._27_._peg_._1365.
- H2O + NAD + cis-2-Methyl-5-isopropylhexa-2,5-dienal ⇌ NADH + 2 H+ + cis-2-Methyl-5-isopropylhexa-2,5-dienoic acid in the cytosol. cis-2-Methyl-5-isopropylhexa-2,5-dienal dehydrogenase (EC 1.2.1.-), encoded by 152331_._27_._peg_._1365.

S-adenosyl-L-methionine cycle I
- S-Ribosylhomocysteine → Homocysteine + 4-5-dihydroxy-2-3-pentanedione in the cytosol. S-ribosylhomocysteine lyase (EC 4.4.1.21), encoded by 152331_._27_._peg_._569.

Methane metabolism
- ATP + D-fructose-6-phosphate ⇌ ADP + H+ + D-fructose-1,6-bisphosphate in the cytosol. ATP:D-fructose-6-phosphate 1-phosphotransferase (EC 2.7.1.11), encoded by 152331_._27_._peg_._1609 or 152331_._27_._peg_._2046.
- H2O + D-fructose-1,6-bisphosphate → Phosphate + D-fructose-6-phosphate in the cytosol. D-Fructose-1,6-bisphosphate 1-phosphohydrolase (EC 3.1.3.11), encoded by 152331_._27_._peg_._200.

homospermidine biosynthesis
- Putrescine + Spermidine ⇌ 1,3-Propanediamine + Homospermidine in the cytosol. Spermidine:putrescine 4-aminobutyltransferase (propane-1,3-diamine-forming) (EC 2.5.1.44, 2.5.1.45), encoded by 152331_._27_._peg_._258.

superpathway of (Kdo)2-lipid A biosynthesis
- D-Arabinose5-phosphate ⇌ D-Ribulose5-phosphate in the cytosol. D-arabinose-5-phosphate aldose-ketose-isomerase (EC 5.3.1.13), encoded by 152331_._27_._peg_._895.

(aminomethyl)phosphonate degradation
- H2O + PPi → 2 Phosphate + H+ in the cytosol. diphosphate phosphohydrolase (EC 3.6.1.1), encoded by 152331_._27_._peg_._2417.

Tropane, piperidine and pyridine alkaloid biosynthesis
- 2 Putrescine ⇌ NH3 + Homospermidine in the cytosol. Putrescine:putrescine 4-aminobutyltransferase (ammonia-forming) (EC 2.5.1.44), encoded by 152331_._27_._peg_._258.

beta-Alanine metabolism
- H2O + N-Acetyl-beta-alanine ⇌ Acetate + beta-Alanine in the cytosol. N-Acetyl-beta-alanine amidohydrolase (EC 3.5.1.21), encoded by 152331_._27_._peg_._1856.
- beta-Alanyl-CoA ⇌ NH3 + Acrylyl-CoA in the cytosol. beta-alanyl-CoA ammonia-lyase (acryloyl-CoA-forming) (EC 4.3.1.6), encoded by 152331_._27_._peg_._145.

Phosphonate and phosphinate metabolism
- CTP + Ciliatine ⇌ PPi + H+ + CMPciliatine in the cytosol. CTP:ethanolamine-phosphate cytidylyltransferase (EC 2.7.7.14), encoded by 152331_._27_._peg_._2310.
- Pyruvate + Ciliatine ⇌ L-Alanine + Phosphonoacetaldehyde in the cytosol. (2-Aminoethyl)phosphonate:pyruvate aminotransferase (EC 2.6.1.37), encoded by 152331_._27_._peg_._1286.

Ascorbate and aldarate metabolism
- D-Mucic acid → H2O + 5-Dehydro-4-deoxy-D-glucarate in the cytosol. galactarate hydro-lyase (5-dehydro-4-deoxy-D-glucarate-forming) (EC 4.2.1.42), encoded by 152331_._27_._peg_._252.
- Phosphate + H+ + GDP-L-galactose ⇌ GDP + L-Galactose 1-phosphate in the cytosol. rxn07493 (EC 2.7.7.-, 2.7.7.69), encoded by 152331_._27_._peg_._2483.

Taurine and hypotaurine metabolism
- ATP + Acetate ⇌ ADP + Acetylphosphate in the cytosol. ATP:acetate phosphotransferase (EC 2.7.2.1, 2.7.2.15), encoded by 152331_._27_._peg_._1242 or 152331_._27_._peg_._2593.
- Phosphate + Acetyl-CoA ⇌ CoA + Acetylphosphate in the cytosol. acetyl-CoA:phosphate acetyltransferase (EC 2.3.1.8), encoded by 152331_._27_._peg_._1993.

2-deoxy-D-glucose 6-phosphate degradation
- NAD + 2-Deoxy-D-gluconate ⇌ NADH + H+ + 3-Dehydro-2-deoxy-D-gluconate in the cytosol. 2-deoxy-D-gluconate 3-dehydrogenase (EC 1.1.1.125), encoded by 152331_._27_._peg_._1275 or 152331_._27_._peg_._896 or 152331_._27_._peg_._912.

Inositol phosphate metabolism
- H2O + Inositol 1-phosphate → Phosphate + L-Inositol in the cytosol. 1D-myo-Inositol 1-phosphate phosphohydrolase (EC 3.1.3.25), encoded by 152331_._27_._peg_._166.
- H2O + Inositol 4-phosphate → Phosphate + L-Inositol in the cytosol. 1D-myo-Inositol 4-phosphate phosphohydrolase (EC 3.1.3.25), encoded by 152331_._27_._peg_._166.

pyruvate fermentation to opines
- H2O + NAD + beta-Alanopine ⇌ NADH + Pyruvate + H+ + beta-Alanine in the cytosol. N-(D-1-carboxyethyl)-beta-alanine:NAD+ oxidoreductase (beta-alanine-forming) (EC 1.5.1.26), encoded by 152331_._27_._peg_._2480.

L-proline biosynthesis II (from arginine)
- H2O + 2 H+ + Citrulline ⇌ CO2 + NH3 + Ornithine in the cytosol. L-Citrulline N5-carbamoyldihydrolase (EC 3.5.1.20), encoded by 152331_._27_._peg_._398 or 152331_._27_._peg_._697.

poly(ribitol phosphate) wall teichoic acid biosynthesis I (B. subtilis)
- UDP-N-acetyl-D-mannosamine + Undecaprenyl diphospho N-acetyl-glucosamine ⇌ UDP + N-Acetyl-beta-D-mannosaminyl-1,4-N-acetyl-D- glucosaminyldiphosphoundecaprenol in the cytosol. UDP-N-acetyl-D-mannosamine:N-acetyl-beta-D-glucosaminyldiphosphoundecaprenol beta-1,4-N-acetylmannosaminyltransferase (EC 2.4.1.187), encoded by 152331_._27_._peg_._1860.

Steroid biosynthesis
- S-Adenosyl-L-methionine + Cycloartenol ⇌ S-Adenosyl-homocysteine + H+ + 24-Methylenecycloartanol in the cytosol. rxn07312 (EC 2.1.1.41), encoded by 152331_._27_._peg_._2481.
- S-Adenosyl-L-methionine + Zymosterol ⇌ S-Adenosyl-homocysteine + H+ + Fecosterol in the cytosol. S-Adenosyl-L-methionine:zymosterol C-methyltransferase (EC 2.1.1.41), encoded by 152331_._27_._peg_._2481.

fructan biosynthesis
- 2 Sucrose ⇌ D-Glucose + 1F-beta-D-Fructosylsucrose in the cytosol. sucrose:sucrose 1'-beta-D-fructosyltransferase (EC 2.4.1.99), encoded by 152331_._27_._peg_._1861 or 152331_._27_._peg_._1862 or 152331_._27_._peg_._313.

glycerol degradation I
- Glycerol [cytosol] ⇌ Glycerol [extracellular]. glycerol transport in/out via diffusion reversible, encoded by 152331_._27_._peg_._260.

citrate lyase activation
- ATP + Dephospho-CoA ⇌ Adenine + 2'-(5''-triphosphoribosyl)-3'-dephospho-CoA in the cytosol. ATP:3'-dephospho-CoA 5-triphosphoribosyltransferase (EC 2.4.2.52, 2.7.8.25), encoded by 152331_._27_._peg_._42.

Clavulanic acid biosynthesis
- L-Arginine + Glyceraldehyde3-phosphate ⇌ Phosphate + H+ + L-N2-(2-Carboxyethyl)arginine in the cytosol. rxn03762 (EC 2.5.1.66), encoded by 152331_._27_._peg_._1763 or 152331_._27_._peg_._1764 or 152331_._27_._peg_._32.

Aminobenzoate degradation
- H2O + Benzamide → NH3 + Benzoate in the cytosol. Acylamide aminohydrolase (EC 3.5.1.4), encoded by 152331_._27_._peg_._1129.

acetyl-CoA fermentation to butanoate II
- NADP + 3-Hydroxybutanoyl-CoA ⇌ NADPH + 2 H+ + Acetoacetyl-CoA in the cytosol. (S)-3-Hydroxybutanoyl-CoA:NADP+ oxidoreductase (EC 1.1.1.157, 1.1.1.36), encoded by 152331_._27_._peg_._1033 or 152331_._27_._peg_._1852 or 152331_._27_._peg_._920.

Synthesis and degradation of ketone bodies
- H2O + Acetyl-CoA + Acetoacetyl-CoA → CoA + H+ + HMG-CoA in the cytosol. acetyl-CoA:acetoacetyl-CoA C-acetyltransferase (thioester-hydrolysing, carboxymethyl-forming) (EC 2.3.3.10, 4.1.3.5), encoded by 152331_._27_._peg_._2584.

1,3-propanediol biosynthesis (engineered)
- D-Glucose [extracellular] + H+ [extracellular] ⇌ D-Glucose [cytosol] + H+ [cytosol]. D-glucose transport in via proton symport, encoded by 152331_._27_._peg_._860.

Arachidonic acid metabolism
- 2 GSH + 15(S)-HPETE ⇌ H2O + Oxidized glutathione + 15(S)-HETE in the cytosol. Glutathione: 15-HPETE oxidoreductase (EC 1.11.1.9), encoded by 152331_._27_._peg_._616.
- 2 GSH + 5(S)-HPETE ⇌ H2O + Oxidized glutathione + 5-HETE in the cytosol. Glutathione: 5-HPETE oxidoreductase (EC 1.11.1.9), encoded by 152331_._27_._peg_._616.

Lipoic acid metabolism
- ATP + Lipoate ⇌ PPi + Lipoyl-AMP in the cytosol. ATP:lipoate adenylyltransferase (EC 2.7.7.63), encoded by 152331_._27_._peg_._1205 or 152331_._27_._peg_._1278 or 152331_._27_._peg_._1495 or 152331_._27_._peg_._475 or 152331_._27_._peg_._477 or 152331_._27_._peg_._620 or 152331_._27_._peg_._888.

Polycyclic aromatic hydrocarbon degradation
- H2O + NAD + 1-Hydroxy-2-naphthaldehyde ⇌ NADH + 2 H+ + 1-Hydroxy-2-naphthoate in the cytosol. rxn03921 (EC 1.2.1.-), encoded by 152331_._27_._peg_._1365.
- H2O + NAD + o-Formylbenzoic acid ⇌ NADH + 2 H+ + Phthalate in the cytosol. 2-formylbenzoate:NAD+ oxidoreductase (EC 1.2.1.78), encoded by 152331_._27_._peg_._1365.

Chloroalkane and chloroalkene degradation
- NAD + trans-3-Chloro-2-propene-1-ol ⇌ NADH + H+ + 3-Chloroallyl aldehyde in the cytosol. trans-3-Chloro-2-propene-1-ol:NAD+ oxidoreductase (EC 1.1.1.1), encoded by 152331_._27_._peg_._1190 or 152331_._27_._peg_._1563 or 152331_._27_._peg_._1975 or 152331_._27_._peg_._2317 or 152331_._27_._peg_._97.
- NAD + cis-3-Chloro-2-propene-1-ol ⇌ NADH + H+ + cis-3-Chloroallyl aldehyde in the cytosol. cis-3-Chloro-2-propene-1-ol:NAD+ oxidoreductase (EC 1.1.1.1), encoded by 152331_._27_._peg_._1190 or 152331_._27_._peg_._1563 or 152331_._27_._peg_._1975 or 152331_._27_._peg_._2317 or 152331_._27_._peg_._97.

Flavone and flavonol biosynthesis
- S-Adenosyl-L-methionine + Apigenin ⇌ S-Adenosyl-homocysteine + H+ + Acacetin in the cytosol. S-Adenosyl-L-methionine:5,7,4'-trihydroxyflavone 4'-O-methyltransferase (EC 2.1.1.75), encoded by 152331_._27_._peg_._1569.

Carbon fixation in photosynthetic organisms
- H2O + Sedoheptulose 1,7-bisphosphate → Phosphate + Sedoheptulose7-phosphate in the cytosol. Sedoheptulose 1,7-bisphosphate 1-phosphohydrolase (EC 3.1.3.11, 3.1.3.37), encoded by 152331_._27_._peg_._200.
- Phosphate + D-fructose-6-phosphate → H2O + Acetylphosphate + D-Erythrose4-phosphate in the cytosol. D-fructose-6-phosphate D-erythrose-4-phosphate-lyase (adding phosphate; acetyl-phosphate-forming) (EC 4.1.2.22), encoded by 152331_._27_._peg_._1200 or 152331_._27_._peg_._1369 or 152331_._27_._peg_._1370.

rubber biosynthesis
- Isopentenyldiphosphate + Farnesyldiphosphate → PPi + H+ + trans,trans,cis-Geranylgeranyl diphosphate in the cytosol. Farnesyl diphosphate:Isopentenyl diphosphate farnesyl cistransferase (EC 2.5.1.-), encoded by 152331_._27_._peg_._2570.

Nitrogen metabolism
- H2O + NADP + Nitrite ⇌ NADPH + H+ + Nitrate in the cytosol. nitrite:NADP+ oxidoreductase (EC 1.7.1.2, 1.7.1.3), encoded by 152331_._27_._peg_._389.

sophoraflavanone G biosynthesis
- DMAPP + Leachianone G ⇌ PPi + H+ + Sophoraflavanone G in the cytosol. dimethylallyl-diphosphate:leachianone-G 2''-dimethylallyltransferase (EC 2.5.1.71), encoded by 152331_._27_._peg_._2345.

heterolactic fermentation
- NAD + 6-Phospho-D-gluconate ⇌ NADH + CO2 + D-Ribulose5-phosphate in the cytosol. rxn11040 (EC 1.1.1.343, 1.1.1.44), encoded by 152331_._27_._peg_._1176 or 152331_._27_._peg_._1229.

ATP biosynthesis
- ADP [cytosol] + Phosphate [cytosol] + 4 H+ [extracellular] ⇌ H2O [cytosol] + ATP [cytosol] + 3 H+ [cytosol]. F(1)-ATPase (EC 3.6.3.14, 7.1.2.2), encoded by 152331_._27_._peg_._34 and 152331_._27_._peg_._35 and 152331_._27_._peg_._36 and 152331_._27_._peg_._37.

D-Alanine metabolism
- L-Alanine ⇌ D-Alanine in the cytosol. alanine racemase (EC 5.1.1.1), encoded by 152331_._27_._peg_._1775 or 152331_._27_._peg_._2273.
- ATP + 2 D-Alanine → ADP + Phosphate + H+ + Ala-Ala in the cytosol. D-AlanineD-Alanine ligase (ADP-forming) (EC 6.3.2.4), no gene assigned.

Citrate cycle (TCA cycle)
- L-Malate ⇌ H2O + Fumarate in the cytosol. (S)-malate hydro-lyase (fumarate-forming) (EC 4.2.1.2), encoded by 152331_._27_._peg_._1056.
- H2O + Acetyl-CoA + Oxaloacetate → CoA + H+ + Citrate in the cytosol. acetyl-CoA:oxaloacetate C-acetyltransferase (thioester-hydrolysing) (EC 2.3.3.1, 2.3.3.16, 2.3.3.3), encoded by 152331_._27_._peg_._1047.

Lipopolysaccharide biosynthesis
- CTP + KDO → PPi + H+ + CMP-KDO in the cytosol. CTP:3-deoxy-D-manno-octulosonate cytidylyltransferase (EC 2.7.7.38), encoded by 152331_._27_._peg_._2569.

superpathway of methylglyoxal degradation
- D-Lactate + Ubiquinone-8 → Pyruvate + Ubiquinol-8 in the cytosol. D-lactate dehydrogenase (EC 1.1.-.-, 1.1.2.4, 1.1.5.-), encoded by 152331_._27_._peg_._1058 or 152331_._27_._peg_._2577 or 152331_._27_._peg_._2779 or 152331_._27_._peg_._626.

dibenzothiophene desulfurization
- H2O + 2'-Hydroxybiphenyl-2-sulfinate ⇌ Sulfite + 2-Biphenylol in the cytosol. 2'-hydroxybiphenyl-2-sulfinate sulfohydrolase (EC 3.13.1.3), encoded by 152331_._27_._peg_._1524.

lactose degradation II
- H2O + 3-Ketolactose ⇌ beta-D-Glucose + 3-Keto-beta-D-galactose in the cytosol. 3-Ketolactose galactohydrolase (EC 3.2.1.23), encoded by 152331_._27_._peg_._1542.

Toluene degradation
- NAD + (Hydroxymethylphenyl)succinyl-CoA ⇌ NADH + H+ + Benzoylsuccinyl-CoA in the cytosol. (3S)-3-Hydroxyacyl-CoA:NAD+ oxidoreductase (EC 1.1.1.35), encoded by 152331_._27_._peg_._1033 or 152331_._27_._peg_._1852 or 152331_._27_._peg_._920.

Carotenoid biosynthesis
- Violaxanthin ⇌ Neoxanthin in the cytosol. violaxanthin-neoxanthin isomerase (epoxide-opening) (EC 5.3.99.9), encoded by 152331_._27_._peg_._1880 or 152331_._27_._peg_._301.
- 9'-cis-Neoxanthin ⇌ 9-cis-Violaxanthin in the cytosol. violaxanthin-neoxanthin isomerase (epoxide-opening) (EC 5.3.99.9), encoded by 152331_._27_._peg_._1880 or 152331_._27_._peg_._301.

Cyanoamino acid metabolism
- (Z)-Phenylacetaldehyde oxime ⇌ H2O + Benzyl cyanide in the cytosol. (Z)-phenylacetaldehyde-oxime hydro-lyase (EC 4.99.1.7), encoded by 152331_._27_._peg_._1775.

Metabolism of xenobiotics by cytochrome P450
- NADH + H+ + Chloral hydrate ⇌ H2O + NAD + Trichloroethanol in the cytosol. Trichloroethanol:NAD+ oxidoreductase (EC 1.1.1.1), encoded by 152331_._27_._peg_._1190 or 152331_._27_._peg_._1563 or 152331_._27_._peg_._1975 or 152331_._27_._peg_._2317 or 152331_._27_._peg_._97.

Glycosphingolipid biosynthesis - ganglio series
- CMP-N-acetylneuraminate + GM3 ⇌ CMP + H+ + GD3 in the cytosol. CMP-N-acetylneuraminate:alpha-N-acetylneuraminyl-2,3-beta-D-galactoside alpha-2,8-N-acetylneuraminyltransferase (EC 2.4.99.8), encoded by 152331_._27_._peg_._2363.
- H2O + GM1 ⇌ Galactose + GM2 in the cytosol. D-Galactosyl-N-acetyl-D-galactosaminyl-(N-acetylneuraminyl)-D- galactosyl-D-glucosylceramide galactohydrolase (EC 3.2.1.23), encoded by 152331_._27_._peg_._1542.

L-methionine salvage from L-homocysteine
- Homocysteine + S-Methyl-L-methionine ⇌ 2 L-Methionine + H+ in the cytosol. S-methylmethionine homocysteine transmethylase (EC 2.1.1.10), encoded by 152331_._27_._peg_._1025.

L-lysine biosynthesis V
- NADPH + H+ + N2-Acetyl-L-aminoadipyl-delta-phosphate → NADP + Phosphate + N2-Acetyl-L-aminoadipate semialdehyde in the cytosol. rxn04658 (EC 1.2.1.-), encoded by 152331_._27_._peg_._1365.

Sesquiterpenoid and triterpenoid biosynthesis
- Farnesyldiphosphate ⇌ PPi + H+ + alpha-Farnesene in the cytosol. (2E,6E)-farnesyl-diphosphate lyase [(3E,6E)-alpha-farnesene-forming] (EC 4.2.3.46), encoded by 152331_._27_._peg_._674.

Drug metabolism - other enzymes
- PRPP + 5-FU ⇌ PPi + 5-Fluorouridine monophosphate in the cytosol. 5-fluorouridine monophosphate:diphosphate phospho-alpha-D-ribosyl-transferase (EC 2.4.2.10), encoded by 152331_._27_._peg_._526.
- H2O + H+ + 5'-Deoxy-5-fluorocytidine ⇌ NH3 + Doxifluridine in the cytosol. 5'-deoxy-5-fluorocytidine aminohydrolase (EC 3.5.4.5), encoded by 152331_._27_._peg_._2360.

Styrene degradation
- H2O + Acrylamide → NH3 + Acrylate in the cytosol. AMID5 (EC 3.5.1.4), encoded by 152331_._27_._peg_._1129.

C5-Branched dibasic acid metabolism
- CO2 + 2-Oxobutyrate ⇌ H+ + Methyloxaloacetate in the cytosol. methyloxaloacetate carboxy-lyase (2-oxobutanoate-forming) (EC 4.1.1.3), encoded by 152331_._27_._peg_._2461.
- L-Citramalyl-CoA ⇌ H2O + Itaconyl-CoA in the cytosol. (3S)-citramalyl-CoA hydro-lyase (itaconyl-CoA-forming) (EC 4.2.1.56), encoded by 152331_._27_._peg_._845.

Tyrosine metabolism
- O2 + 2 p-hydroxyphenylpyruvate ⇌ 2 CO2 + 2 4-Hydroxyphenylacetate in the cytosol. 4-Hydroxyphenylpyruvate:oxygen oxidoreductase (decarboxylating) (EC 1.2.3.13), encoded by 152331_._27_._peg_._70 or 152331_._27_._peg_._719.
- NAD + 3,4-Dihydroxyphenylethyleneglycol ⇌ NADH + H+ + 3,4-Dihydroxymandelaldehyde in the cytosol. 3,4-Dihydroxyphenylethyleneglycol:NAD+ oxidoreductase (EC 1.1.1.1), encoded by 152331_._27_._peg_._1190 or 152331_._27_._peg_._1563 or 152331_._27_._peg_._1975 or 152331_._27_._peg_._2317 or 152331_._27_._peg_._97.

sedoheptulose bisphosphate bypass
- ATP + Sedoheptulose7-phosphate ⇌ ADP + H+ + Sedoheptulose 1,7-bisphosphate in the cytosol. ATP:Sedoheptulose 7-phosphate 1-phosphotransferase (EC 2.7.1.11), encoded by 152331_._27_._peg_._1609 or 152331_._27_._peg_._2046.

pentose phosphate pathway (oxidative branch) I
- NADP + D-glucose-6-phosphate ⇌ NADPH + H+ + 6-phospho-D-glucono-1-5-lactone in the cytosol. D-glucose-6-phosphate:NADP+ 1-oxidoreductase (EC 1.1.1.363, 1.1.1.49), encoded by 152331_._27_._peg_._1177.

superpathway of pentose and pentitol degradation
- D-Arabinonate ⇌ H2O + 2-Dehydro-3-deoxy-D-xylonate in the cytosol. D-Arabinonate hydro-lyase (EC 4.2.1.5), encoded by 152331_._27_._peg_._312 or 152331_._27_._peg_._731.

L-leucine degradation I
- NAD + CoA + 4MOP → NADH + CO2 + Isovaleryl-CoA in the cytosol. 4-methyl-2-oxopentanoate:NAD+ oxidoreductase (CoA-mehtylpropanoylating) (EC 1.2.1.25), no gene assigned.

superpathway of chorismate metabolism
- 1-4-Dihydroxy-2-naphthoate + Farnesylfarnesylgeraniol → CO2 + PPi + 2-Demethylmenaquinol 8 in the cytosol. 1,4-dihydroxy-2-naphthoate octaprenyltransferase (EC 2.5.1.74), no gene assigned.
- S-Adenosyl-L-methionine + 2-Demethylmenaquinol 8 → S-Adenosyl-homocysteine + H+ + Menaquinol 8 in the cytosol. S-adenosylmethione:2-demthylmenaquinole methyltransferase (menaquinone 8) (EC 2.1.1.163), no gene assigned.

enterobacterial common antigen biosynthesis
- UDP-N-acetylglucosamine + Undecaprenylphosphate → UMP + Undecaprenyl diphospho N-acetyl-glucosamine in the cytosol. UDP-N-acetyl-D-glucosamine:undecaprenyl-phosphate N-acetyl-D-glucosamine phosphotransferase (EC 2.7.8.33), no gene assigned.

glycine betaine biosynthesis IV (from glycine)
- S-Adenosyl-homocysteine + H+ + BET → S-Adenosyl-L-methionine + Dimethylglycine in the cytosol. S-adenosyl-L-methionine:N,N-dimethylglycine N-methyltransferase (EC 2.1.1.-, 2.1.1.157, 2.1.1.161), no gene assigned.
- S-Adenosyl-homocysteine + H+ + Dimethylglycine → S-Adenosyl-L-methionine + Sarcosine in the cytosol. S-adenosyl-L-methionine:sarcosine N-methyltransferase (EC 2.1.1.-, 2.1.1.156, 2.1.1.157), no gene assigned.

L-isoleucine degradation I
- NAD + CoA + 3MOP → NADH + CO2 + 2-Methylbutyryl-CoA in the cytosol. (S)-3-methyl-2-oxopentanoate:NAD+ 2-oxidoreductase (CoA-methylbutanoylating) (EC 1.2.1.-, 1.2.1.25), no gene assigned.